mevalonate pathway I in an organism or community that the file does not name
Subsystem of C_symbiosum (DriesClose/Validation-PaRMMoSaHN), a genome-scale metabolic model of an organism or community that the file does not name. It holds 5 reactions and 5 genes.

1. Acetyl-CoA:acetyl-CoA C-acetyltransferase (rxn00178_c0), EC 2.3.1.16, 2.3.1.9
   2 Acetyl-CoA <=> CoA + Acetoacetyl-CoA  (cytosol)
   Genes: NOEMGP_10645 or NOEMGP_14215 or NOEMGP_15040

2. Isopentenyl-diphosphate delta3-delta2-isomerase (rxn00830_c0), EC 5.3.3.2
   Isopentenyldiphosphate <=> DMAPP  (cytosol)

3. butanoyl-CoA:acetyl-CoA C-butanoyltransferase (rxn00874_c0), EC 2.3.1.9, 2.3.1.16
   Acetyl-CoA + Butyryl-CoA <=> CoA + 3-Oxohexanoyl-CoA  (cytosol)
   Genes: NOEMGP_10645 or NOEMGP_14215 or NOEMGP_15040

4. ATP:(R)-mevalonate 5-phosphotransferase (rxn01607_c0), EC 2.7.1.36
   ATP + Mevalonic acid => H+ + ADP + 5-phosphomevalonate  (cytosol)
   Genes: NOEMGP_03920 or NOEMGP_16855

5. Isopentenyl phosphate isomerase (rxn13773_c0), EC 5.3.3.2
   Isopentenyl phosphate <=> DMAP  (cytosol)